One subsystem of 109328.8 (emmamglass/ProbioticsAndWomensHealth), a genome-scale metabolic model of Leptotrichia trevisanii: 5 reactions and 17 genes.
The model file names no subsystems; reactions are grouped by the subsystem or pathway that their identifiers have in BiGG, VMH, KEGG or MetaCyc, so a group may be only a fragment of its pathway.
Gene identifiers with a prefix, such as cdj:BFC22_00615, appear to be sequence matches in KEGG and can belong to other species.

1. Hydrogen selenide:NADP+ oxidoreductase, EC 1.8.1.-, 1.8.1.9
   Selenite + 3 NADPH + 4 H+ <=> Selenide + 3 H2O + 3 NADP  (cytosol)
   Genes: cdj:BFC22_00615 or kol:Kole_0306 or lte:JMUB4039_0332 or git:C6V83_10585 or tfa:BW733_11380

2. methaneselenol:NADP+ oxidoreductase, EC 1.8.1.9
   Methylselenic acid + 2 NADPH + 3 H+ <=> Methaneselenol + 2 H2O + 2 NADP  (cytosol)
   Genes: cdj:BFC22_00615 or kol:Kole_0306 or lte:JMUB4039_0332 or git:C6V83_10585 or tfa:BW733_11380

3. Selenocystathionine L-homocysteine-lyase (deaminating), EC 4.4.1.8
   Selenocystathionine + H2O <=> Selenohomocysteine + NH3 + Pyruvate  (cytosol)
   Genes: lte:JMUB4039_0604 or lte:JMUB4039_0899 or lte:JMUB4039_0283

4. 5-methyltetrahydropteroyltri-L-glutamate:L-selenohomocysteine Se-methyltransferase, EC 2.1.1.13, 2.1.1.14
   5-Methyltetrahydropteroyltri-L-glutamate + Selenohomocysteine <=> Tetrahydropteroyltri-L-glutamate + Selenomethionine  (cytosol)
   Genes: lte:JMUB4039_1437 or daa:AKL17_2636 or lte:JMUB4039_1853 or lte:JMUB4039_1852

5. ATP:selenate adenylyltransferase, EC 2.7.7.4
   Selenate + ATP <=> PPi + Adenylylselenate  (cytosol)
   Genes: pmob:HG718_01310 or xau:Xaut_1400 or aua:M673_03140 or pla:Plav_3064 or nde:NIDE0411

Genes: cdj:BFC22_00615, kol:Kole_0306, lte:JMUB4039_0332, git:C6V83_10585, tfa:BW733_11380, lte:JMUB4039_0604, lte:JMUB4039_0899, lte:JMUB4039_0283, pmob:HG718_01310, xau:Xaut_1400, aua:M673_03140, pla:Plav_3064, nde:NIDE0411, lte:JMUB4039_1437, daa:AKL17_2636, lte:JMUB4039_1853, lte:JMUB4039_1852

Subsystem: Selenocompound metabolism